One subsystem of 1262925.0 (lanl/friendlyNets), a genome-scale metabolic model of Prevotella sp. CAG:386: 3 reactions and 2 genes.
The model file names no subsystems; reactions are grouped by the subsystem or pathway that their identifiers have in BiGG, VMH, KEGG or MetaCyc, so a group may be only a fragment of its pathway.

1. sn-Glycerol-3-phosphate:NADP+ 2-oxidoreductase, EC 1.1.1.94
   Glycerol-3-phosphate + NADP <-> NADPH + H+ + Glycerone-phosphate  (cytosol)
   Genes: CDC26337.1

2. sn-Glycerol-3-phosphate:NAD+ 2-oxidoreductase, EC 1.1.1.8, 1.1.1.94
   NAD + Glycerol-3-phosphate <-> NADH + H+ + Glycerone-phosphate  (cytosol)
   Genes: CDC26337.1

3. CTP:sn-glycerol-3-phosphate cytidylyltransferase, EC 2.7.7.39
   CTP + Glycerol-3-phosphate -> PPi + CDPglycerol  (cytosol)
   Genes: CDC24533.1

Genes: CDC26337.1, CDC24533.1

Subsystem: Glycerophospholipid metabolism